O-glycan degradation in Salmonella enterica subsp enterica serovar Mbandaka str 2009K 0807
Subsystem of AGORA2 Salmonella enterica subsp enterica serovar Mbandaka str 2009K 0807, a genome-scale metabolic model of Salmonella enterica subsp enterica serovar Mbandaka str 2009K 0807, version 2.01. It holds 5 reactions and 4 genes.

reaction | equation | compartment | EC | gene rule | PMID
GD1b synthase | CMP-N-acetyl-beta-neuraminate(2-) + ganglioside GM1 <=> CMP + GD1b + proton | cytosol | - | WP_000348074.1 or SEEM1958_RS18090 | -
GD2 synthase | N-Acetyl-D-galactosaminyl-1,4-beta-N-acetylneuraminyl-2,3-alpha-D- galactosyl-1,4-beta-D-glucosylceramide + CMP-N-acetyl-beta-neuraminate(2-) <=> CMP + GD2 + proton | cytosol | - | SEEM1958_RS18090 or WP_000348074.1 | -
GQ1 synthase | CMP-N-acetyl-beta-neuraminate(2-) + GT1a <=> CMP + GQ1 + proton | cytosol | - | SEEM1958_RS18090 or WP_000348074.1 | -
GT1b synthase | CMP-N-acetyl-beta-neuraminate(2-) + N-acetylneuraminosyl-D-galactosyl-N-acetyl-D-galactosaminyl-(N-acetylneuraminosyl)-D-galactosyl-D-glucosylceramide dianion <=> CMP + GT1b + proton | cytosol | - | WP_000348074.1 or SEEM1958_RS18090 | -
Sialidase, Cytosol (Neu2) | GT1b + Water => N-acetylneuraminate + GD1b | cytosol | - | WP_000871556.1 or SEEM1958_RS00345 | -

Genes: WP_000348074.1, SEEM1958_RS18090, WP_000871556.1, SEEM1958_RS00345